iteration3_140423_iDMisotopomer_Toya2010comparison_PGI (dmccloskey/SBaaS): Glutamate Metabolism
Organism: Escherichia coli str. K-12 substr. MG1655
4 reactions and 9 genes.

- L-Glutamate + Ammonium + ATP => H+ + ADP + L-Glutamine + Phosphate in the cytoplasm. glutamine synthetase (EC 6.3.1.2), encoded by glnA or puuA.
- H2O + L-Glutamine => L-Glutamate + Ammonium in the cytoplasm. glutaminase (EC 1.4.1.13, 1.4.7.1, 3.5.1.2), encoded by pabB or glsA or glsB.
- H+ + L-Glutamate => 4-Aminobutanoate + CO2 in the cytoplasm. Glutamate Decarboxylase (EC 4.1.1.15), encoded by gadA or gadB.
- 2-Oxoglutarate + L-Glutamine + H+ + NADPH => 2 L-Glutamate + NADP+ in the cytoplasm. glutamate synthase (NADPH) (EC 1.4.1.13), encoded by gltB and gltD.